Starch and sucrose metabolism in Lactobacillus panis DSM 6035
Subsystem of EMBL GEMs Lactobacillus panis DSM 6035, a genome-scale metabolic model of Lactobacillus panis DSM 6035. It holds 4 reactions and 4 genes.
The model file names no subsystems; reactions are grouped by the subsystem or pathway that their identifiers have in BiGG, VMH, KEGG or MetaCyc, so a group may be only a fragment of its pathway.

reaction | equation | compartment | EC | gene rule | PMID
BGLA: Beta-glucosidase | H2O + Cellobiose => 2 D-Glucose | cytosol | 3.2.1.74 | WP_047768116.1 | -
BGLK: Beta-glucoside kinase | ATP + H2O + Cellobiose => ADP + D-Glucose 6-phosphate + D-Glucose + H+ | cytosol | - | WP_082126056.1 | -
MALT: Alpha glucosidase | H2O + Maltose => 2 D-Glucose | cytosol | 3.2.1.20 | WP_047767061.1 | -
MPL: Maltose phosphorylase | Maltose + Phosphate => D-Glucose + Beta D Glucose 1 phosphate | cytosol | 2.4.1.8 | WP_047769846.1 | -